Path2Models BMID000000140902: alpha-Linolenic acid metabolism
Organism: Halorhabdus utahensis (strain DSM 12940 / JCM 11049 / AX-2)
3 reactions and 2 genes.
The model assigns no subsystems; reactions are grouped by the KEGG pathway of their KEGG reaction, so a group may be only a fragment of its pathway. Arrows are two-way because the pipeline did not curate directions.

reaction | equation | compartment | EC | gene rule | PMID
R07889 | H2O + OPC8-trans-2-enoyl-CoA <-> OPC8-3-hydroxyacyl-CoA | intracellular | 4.2.1.17, 4.2.1.74 | MetaCyc_GH3V_298_MONOMER or MetaCyc_GH3V_2929_MONOMER | -
R07893 | H2O + OPC6-trans-2-enoyl-CoA <-> OPC6-3-hydroxyacyl-CoA | intracellular | 4.2.1.17, 4.2.1.74 | MetaCyc_GH3V_298_MONOMER or MetaCyc_GH3V_2929_MONOMER | -
R07897 | H2O + OPC4-trans-2-enoyl-CoA <-> OPC4-3-hydroxyacyl-CoA | intracellular | 4.2.1.17, 4.2.1.74 | MetaCyc_GH3V_298_MONOMER or MetaCyc_GH3V_2929_MONOMER | -

Genes: MetaCyc_GH3V_298_MONOMER, MetaCyc_GH3V_2929_MONOMER